FastCoreTest (opencobra/cobratoolbox): Unassigned
Organism: Homo sapiens
81 reactions and 73 genes.

- ATP + CoA + R total -> AMP + Diphosphate + R total Coenzyme A in the cytosol. R group phosphotase 1, no gene assigned.
- ATP + CoA + R total 2 position -> AMP + Diphosphate + R total 2 coenzyme A in the cytosol. R group phosphotase 2, no gene assigned.
- ATP + CoA + R total 3 position -> AMP + Diphosphate + R total 3 Coenzyme A in the cytosol. R group phosphotase 3, no gene assigned.
- ATP + H+ + acetate -> Diphosphate + Acetyl adenylate in the cytosol. Acetate:CoA ligase (AMP-forming) Pyruvate metabolism EC:6.2.1.1, encoded by ACSS2 or ACSS1. PMID 10843999, 14086739, 238571, 2901103.
- CoA + Acetyl adenylate -> H+ + AMP + Acetyl-CoA in the cytosol. Acetyl adenylate:CoA ligase (AMP-forming) Pyruvate metabolism EC:6.2.1.1, encoded by ACSS2 or ACSS1. PMID 10843999, 14086739, 238571, 2901103.
- Glycine + Succinyl-CoA <-> CoA + 2-Amino-3-oxoadipate in the mitochondrion. Succinyl-CoA:glycine C-succinyl-transferase(decarboxylating) EC:2.3.1.37, encoded by ALAS1 or ALAS2. PMID 7592562.
- H+ + 2-Amino-3-oxoadipate <-> CO2 + 5-Amino-4-oxopentanoate in the mitochondrion. Succinyl-CoA:glycine C-succinyl-transferase(decarboxylating) EC:2.3.1.37, encoded by ALAS1 or ALAS2. PMID 7592562.
- H2O + Dihydroxyacetone phosphate <-> phosphate + glycerone in the extracellular space. Glycerone phosphate phosphohydrolase (alkaline optimum) EC:3.1.3.1, encoded by ALPL. PMID 1730777, 3042787.
- NADP+ + Glycerol -> H+ + NADPH + D-Glyceraldehyde in the mitochondrion. Glycerol:NADP+ oxidoreductase Glycerolipid metabolism EC:1.1.1.72 EC:1.1.1.2, encoded by AKR1B1 or AKR1A1. PMID 11716357, 6753936, 6815419, 8916913, 9693960.
- H2O + NAD+ + D-Glyceraldehyde -> 2 H+ + NADH + D-glycerate in the mitochondrion. D-Glyceraldehyde:NAD+ oxidoreductase Glycerolipid metabolism EC:1.2.1.3, encoded by ALDH3A2 or ALDH2 or ALDH1B1 or ALDH9A1 or ALDH7A1. PMID 12705826, 170276, 6189823, 6285247, 8155713.
- ATP + D-glycerate -> H+ + ADP + 3-Phospho-D-glycerate in the mitochondrion. ATP:(R)-glycerate 3-phosphotransferase Glycine, serine and threonine metabolism EC:2.7.1.31, encoded by GLYCTK. PMID 16753811, 216417, 2537226, 6252205.
- ATP + D-Galactose -> ADP + H+ + Galactose-1P in the cytosol. ATP:D-galactose 1-phosphotransferase Galactose metabolism EC:2.7.1.6, no gene assigned. PMID 8908517.
- UDPglucose + Galactose-1P -> UDP-D-galactose(2-) + D-Glucose 1-phosphate in the cytosol. UDPglucose:alpha-D-galactose-1-phosphate uridylyltransferase Galactose metabolism / Nucleotide sugars metabolism EC:2.7.7.12, encoded by CBS. PMID 10993714.
- O2 + H+ + NADH + CMP-N-acetyl-beta-neuraminate(2-) <-> H2O + NAD+ + (2R,4S,5R,6R)-2-[({[(2R,3S,4R,5R)-5-(4-amino-2-oxo-1,2-dihydropyrimidin-1-yl)-3,4-dihydroxyoxolan-2-yl]methoxy}phosphinato)oxy]-4-hydroxy-5-(2-hydroxyacetamido)-6-[(1R,2R)-1,2,3-trihydroxypropyl]oxane-2-carboxylate in the cytosol. CMP-N-acetylneuraminate,ferrocytochrome-b5:oxygen oxidoreductase (N-acetyl-hydroxylating) Aminosugars metabolism EC:1.14.18.2, encoded by CMAHP. PMID 11211935, 2249689, 8112313.
- O2 + H+ + NADPH + CMP-N-acetyl-beta-neuraminate(2-) <-> H2O + NADP+ + (2R,4S,5R,6R)-2-[({[(2R,3S,4R,5R)-5-(4-amino-2-oxo-1,2-dihydropyrimidin-1-yl)-3,4-dihydroxyoxolan-2-yl]methoxy}phosphinato)oxy]-4-hydroxy-5-(2-hydroxyacetamido)-6-[(1R,2R)-1,2,3-trihydroxypropyl]oxane-2-carboxylate in the cytosol. cytidine monophospho-N-acetylneuraminic acid hydroxylase  EC:1.14.18.2, encoded by CMAHP. PMID 10052592, 1964451, 2249689.
- CTP + NeuNGc <-> Diphosphate + (2R,4S,5R,6R)-2-[({[(2R,3S,4R,5R)-5-(4-amino-2-oxo-1,2-dihydropyrimidin-1-yl)-3,4-dihydroxyoxolan-2-yl]methoxy}phosphinato)oxy]-4-hydroxy-5-(2-hydroxyacetamido)-6-[(1R,2R)-1,2,3-trihydroxypropyl]oxane-2-carboxylate in the cytosol. CTP:N-acylneuraminate cytidylyltransferase Aminosugars metabolism EC:2.7.7.43, encoded by CMAS. PMID 1577759, 422125, 4288894, 4803836, 9689047.
- Citrate <-> H2O + cis-aconitate(3-) in the mitochondrion. citrate hydro-lyase Citrate cycle (TCA cycle) / Glyoxylate and dicarboxylate metabolism EC:4.2.1.4, encoded by ACO2 or ACO1. PMID 15263083, 16511074.
- Isocitrate <-> H2O + cis-aconitate(3-) in the mitochondrion. isocitrate hydro-lyase Citrate cycle (TCA cycle) / Glyoxylate and dicarboxylate metabolism EC:4.2.1.3, encoded by ACO2 or ACO1. PMID 15263083, 16511074.
- H+ + pyruvate + lipoamide -> CO2 + S-Acetyldihydrolipoamide in the mitochondrion. pyruvate:[dihydrolipoyllysine-residue acetyltransferase]-lipoyllysine 2-oxidoreductase (decarboxylating, acceptor-acetylating) EC:1.2.4.1, encoded by (PDHA1 and PDHB) or PDHA2. PMID 18032470, 2323578, 2748588.
- CoA + S-Acetyldihydrolipoamide -> Acetyl-CoA + dihydrolipoamide in the mitochondrion. acetyl-CoA:enzyme N6-(dihydrolipoyl)lysine S-acetyltransferase Glycolysis / Gluconeogenesis / Alanine and aspartate metabolism / Pyruvate metabolism EC:2.3.1.12, encoded by DLAT. PMID 12108679, 14741190.
- Succinyl-CoA + dihydrolipoamide <-> CoA + S-Succinyldihydrolipoamide in the mitochondrion. succinyl-CoA:enzyme N6-(dihydrolipoyl)lysine S-succinyltransferase Citrate cycle (TCA cycle) EC:2.3.1.61, encoded by DLST. PMID 8076640, 9620315.
- lipoamide + 3-Carboxy-1-hydroxypropyl-ThPP <-> Thiamine diphosphate + S-Succinyldihydrolipoamide in the mitochondrion. 2-oxoglutarate dehydrogenase E1 component Citrate cycle (TCA cycle) EC:1.2.4.2, encoded by OGDH. PMID 10676873.
- H+ + 2-Oxoglutarate + Thiamine diphosphate -> CO2 + 3-Carboxy-1-hydroxypropyl-ThPP in the mitochondrion. 2-oxoglutarate dehydrogenase E1 component Citrate cycle (TCA cycle) EC:1.2.4.2, encoded by OGDH. PMID 10676873, 3207422.
- H+ + 3-methyl-2-oxobutanoate + lipoamide -> CO2 + S-(2-Methylpropanoyl)-dihydrolipoamide in the mitochondrion. 3-methyl-2-oxobutanoate:[dihydrolipoyllysine-residue (2-methylpropanoyl)transferase] lipoyllysine 2-oxidoreductase (decarboxylating, acceptor-2-methylpropanoylating) EC:1.2.4.4, encoded by BCKDHA and BCKDHB and TMEM91. PMID 11839747, 12387880, 15576032.
- H+ + 4-methyl-2-oxopentanoate + lipoamide -> CO2 + S-(3-Methylbutanoyl)-dihydrolipoamide in the mitochondrion. 4-methyl-2-oxopentanoate:[dihydrolipoyllysine-residue (2-methylpropanoyl)transferase] lipoyllysine 2-oxidoreductase (decarboxylating, acceptor-2-methylpropanoylating) EC:1.2.4.4, encoded by BCKDHA and BCKDHB and TMEM91. PMID 11839747, 12387880, 15576032.
- CoA + S-(3-Methylbutanoyl)-dihydrolipoamide -> Isovaleryl-CoA + dihydrolipoamide in the mitochondrion. 3-methylbutanoyl-CoA:enzyme N6-(dihydrolipoyl)lysine S-(3-methylbutanoyl)transferase Valine, leucine and isoleucine degradation EC:2.3.1.168, encoded by DBT. PMID 1943690.
- H2O + Isomaltose <-> 2 D-glucose in the extracellular space. Isomaltose 6-alpha-D-glucanohydrolase Starch and sucrose metabolism EC:3.2.1.10, encoded by SI. PMID 17194452.
- H2O + NAD+ + D-Glyceraldehyde <-> 2 H+ + NADH + D-glycerate in the cytosol. D-Glyceraldehyde:NAD+ oxidoreductase Glycerolipid metabolism EC:1.2.1.3, encoded by ALDH3A2 or ALDH2 or ALDH1B1 or ALDH9A1 or ALDH7A1. PMID 12705826, 170276, 6189823, 6285247, 8155713.
- ATP + D-glycerate -> ADP + H+ + 3-Phospho-D-glycerate in the cytosol. ATP:(R)-glycerate 3-phosphotransferase Glycine, serine and threonine metabolism EC:2.7.1.31, encoded by GLYCTK. PMID 16753811, 216417, 2537226, 6252205.
- H2O + O2 + NAD+ + 3 N-acetylneuraminate <-> H+ + NADH + 3 NeuNGc in the cytosol. N-acetylneuraminate,ferrocytochrome-b5:oxygen oxidoreductase (N-acetyl-hydroxylating) Aminosugars metabolism EC:1.14.18.2, encoded by CMAHP. PMID 11522391, 12192086.
- ATP + Sedoheptulose 7-phosphate <-> ADP + H+ + sedoheptulose 1,7-bisphosphate(4-) in the cytosol. ATP:Sedoheptulose 7-phosphate 1-phosphotransferase EC:2.7.1.11, encoded by PFKL. PMID 4084320, 4272358.
- sedoheptulose 1,7-bisphosphate(4-) <-> Dihydroxyacetone phosphate + D-Erythrose 4-phosphate in the cytosol. Sedoheptulose 1,7-bisphosphate D-glyceraldehyde-3-phosphate-lyase Carbon fixation EC:4.1.2.13, encoded by ALDOC or ALDOB or ALDOA. PMID 10214945, 2198022, 4052378, 4084320, 6952783.
- UTP + Sedoheptulose 7-phosphate <-> H+ + UDP + sedoheptulose 1,7-bisphosphate(4-) in the cytosol. UTP:Sedoheptulose 7-phosphate 1-phosphotransferase EC:2.7.1.11, encoded by PFKL. PMID 11945275.
- NADP+ + Isocitrate <-> H+ + NADPH + oxalatosuccinate(3-) in the cytosol. Isocitrate:NADP+ oxidoreductase (decarboxylating) Citrate cycle (TCA cycle) EC:1.1.1.42, encoded by IDH1 or IDH2. PMID 10521434, 16489927, 9866202.
- H+ + oxalatosuccinate(3-) -> 2-Oxoglutarate + CO2 in the cytosol. Oxalosuccinate:NADP+ oxidoreductase (decarboxylating) Citrate cycle (TCA cycle) EC:1.1.1.42, encoded by IDH1. PMID 16489927, 9866202.
- NADP+ + Isocitrate -> H+ + NADPH + oxalatosuccinate(3-) in the mitochondrion. Isocitrate:NADP+ oxidoreductase (decarboxylating) Citrate cycle (TCA cycle) EC:1.1.1.42, encoded by IDH1 or IDH2. PMID 10521434, 16489927, 9866202.
- H+ + oxalatosuccinate(3-) -> 2-Oxoglutarate + CO2 in the mitochondrion. Oxalosuccinate:NADP+ oxidoreductase (decarboxylating) Citrate cycle (TCA cycle) EC:1.1.1.42, encoded by (IDH3G and IDH3B and IDH3A) or IDH1 or IDH2. PMID 16489927, 9866202.
- H+ + 2-Oxoglutarate + lipoamide -> CO2 + S-Succinyldihydrolipoamide in the mitochondrion. 2-oxoglutarate:[dihydrolipoyllysine-residue succinyltransferase]-lipoyllysine 2-oxidoreductase (decarboxylating, acceptor-succinylating) EC:1.2.4.2, encoded by OGDH. PMID 10676873.
- NAD+ + Isocitrate <-> H+ + NADH + oxalatosuccinate(3-) in the mitochondrion. EC:1.1.1.42, encoded by (IDH3G and IDH3B and IDH3A) or IDH1 or IDH2. PMID 10521434, 16489927, 18484410, 9866202.
- NADP+ + Isocitrate <-> H+ + NADPH + oxalatosuccinate(3-) in the peroxisome. Isocitrate:NADP+ oxidoreductase (decarboxylating) Citrate cycle (TCA cycle) EC:1.1.1.42, encoded by IDH1 or IDH2. PMID 10521434, 16489927, 9866202.
- H+ + oxalatosuccinate(3-) -> 2-Oxoglutarate + CO2 in the peroxisome. Oxalosuccinate:NADP+ oxidoreductase (decarboxylating) Citrate cycle (TCA cycle) EC:1.1.1.42, encoded by IDH1 or IDH2. PMID 16489927, 9866202.
- H+ + 2-oxoadipate(2-) + lipoamide -> CO2 + S-Glutaryldihydrolipoamide in the mitochondrion. 2-Oxoadipate:lipoamde 2-oxidoreductase(decarboxylating and acceptor-succinylating) Lysine degradation EC:1.2.4.2, encoded by OGDH. PMID 10676873.
- CoA + S-Glutaryldihydrolipoamide -> glutaryl-CoA(5-) + dihydrolipoamide in the mitochondrion. Glutaryl-CoA:dihydrolipoamide S-succinyltransferase Lysine degradation EC:2.3.1.61, encoded by DLST. PMID 9620315.
- H2O + 4-nitrophenyl phosphate(2-) <-> 4-nitrophenolate + phosphate in the extracellular space. 4-Nitrophenyl phosphate phosphohydrolase gamma-Hexachlorocyclohexane degradation EC:3.1.3.2 EC:3.1.3.41 EC:3.1.3.1, encoded by ALPL. PMID 11797369, 1730777, 388794.
- CTP + D-tagatofuranose 6-phosphate(2-) <-> H+ + CDP + D-tagatofuranose 1,6-bisphosphate(4-) in the cytosol. CTP:D-Tagatose 6-phosphate 1-phosphotransferase Galactose metabolism EC:2.7.1.11, encoded by PFKL. PMID 131802, 1810251, 193556, 2987258, 6091737.
- ITP(3-) + D-tagatofuranose 6-phosphate(2-) <-> H+ + IDP(3-) + D-tagatofuranose 1,6-bisphosphate(4-) in the cytosol. ITP:D-Tagatose 6-phosphate 1-phosphotransferase Galactose metabolism EC:2.7.1.11, encoded by PFKL. PMID 131802, 1810251.
- H2O + Galactosylglycerol <-> D-Galactose + Glycerol in the extracellular space. Galactosylglycerol galactohydrolase Galactose metabolism EC:3.2.1.22 EC:3.2.1.23, encoded by GLA. PMID 3569296.
- H+ + 3-methyl-2-oxopentanoate + lipoamide -> CO2 + S-(2-Methylbutanoyl)-dihydrolipoamide in the mitochondrion. (S)-3-Methyl-2-oxopentanoate:[dihydrolipoyllysine-residue (2-methylpropanoyl)transferase] lipoyllysine 2-oxidoreductase (decarboxylating, acceptor-2-methylpropanoylating) EC:1.2.4.4, encoded by BCKDHA and BCKDHB and TMEM91. PMID 11839747, 12387880, 15576032.
- CoA + S-(2-Methylbutanoyl)-dihydrolipoamide -> 2-methylbutanoyl-CoA(4-) + dihydrolipoamide in the mitochondrion. (S)-2-methylbutanoyl-CoA:enzyme N6-(dihydrolipoyl)lysine S-(2-methylbutanoyl)transferase Valine, leucine and isoleucine degradation EC:2.3.1.168, encoded by DBT. PMID 1943690.
- Propanoyl-CoA + ubiquinone-10 -> Ubiquinol-10 + acryloyl-CoA(4-) in the mitochondrion. Propanoyl-CoA:(acceptor) 2,3-oxidoreductase beta-Alanine metabolism EC:1.3.3.6 EC:1.3.99.3, encoded by ACADM. PMID 10502673, 3597357, 4062874.
- 3 H2O + 7,8-dihydroneopterin 3'-triphosphate(4-) <-> 2 H+ + 3 phosphate + Dihydroneopterin in the extracellular space. 2-Amino-4-hydroxy-6-(erythro-1,2,3-trihydroxypropyl) dihydropteridine triphosphate phosphohydrolase (alkaline optimum) Folate biosynthesis EC:3.1.3.1, encoded by ALPL. PMID 1730777.
- H2O + trans-Hexadec-2-enoyl-CoA -> (S)-3-Hydroxyhexadecanoyl-CoA in the mitochondrion. (S)-3-Hydroxyhexadecanoyl-CoA hydro-lyase Fatty acid elongation in mitochondria / Fatty acid metabolism EC:4.2.1.17, encoded by HADHA and EHHADH and ECHS1. PMID 8012501, 8188243.
- H2O + NAD+ + 3,4-Dihydroxymandelaldehyde <-> 2 H+ + NADH + 3,4-Dihydroxymandelate in the mitochondrion. 3,4-Dihydroxymandelaldehyde:NAD+ oxidoreductase Tyrosine metabolism EC:1.2.1.5, encoded by ALDH3B1 or ALDH3A1 or ALDH3B2 or ALDH1A3. PMID 10424772, 11958479, 3466164.
- H2O + NADP+ + 3,4-Dihydroxymandelaldehyde -> 2 H+ + NADPH + 3,4-Dihydroxymandelate in the mitochondrion. 3,4-Dihydroxymandelaldehyde:NADP+ oxidoreductase Tyrosine metabolism EC:1.2.1.5, encoded by ALDH3B1 or ALDH3A1 or ALDH3B2 or ALDH1A3. PMID 11790142, 12604221.
- H2O + NAD+ + (4-hydroxy-3-methoxyphenyl)acetaldehyde <-> 2 H+ + NADH + Homovanillate in the mitochondrion. 3-Methoxy-4-hydroxyphenylacetaldehyde:NAD+ oxidoreductase Tyrosine metabolism EC:1.2.1.5, encoded by ALDH3B1 or ALDH3A1 or ALDH3B2 or ALDH1A3. PMID 17379813, 18621017.
- H2O + NADP+ + (4-hydroxy-3-methoxyphenyl)acetaldehyde -> 2 H+ + NADPH + Homovanillate in the mitochondrion. 3-Methoxy-4-hydroxyphenylacetaldehyde:NADP+ oxidoreductase Tyrosine metabolism EC:1.2.1.5, encoded by ALDH3B1 or ALDH3A1 or ALDH3B2 or ALDH1A3. PMID 1898068.
- H2O + NAD+ + 3-Methoxy-4-hydroxyphenylglycolaldehyde <-> 2 H+ + NADH + 3-Methoxy-4-hydroxymandelate in the mitochondrion. 3-Methoxy-4-hydroxyphenylglycolaldehyde:NAD+ oxidoreductase Tyrosine metabolism EC:1.2.1.5, encoded by ALDH3B1 or ALDH3A1 or ALDH3B2 or ALDH1A3. PMID 17379813, 18621017.
- H2O + NADP+ + 3-Methoxy-4-hydroxyphenylglycolaldehyde -> 2 H+ + NADPH + 3-Methoxy-4-hydroxymandelate in the mitochondrion. 3-Methoxy-4-hydroxyphenylglycolaldehyde:NADP+ oxidoreductase Tyrosine metabolism EC:1.2.1.5, encoded by ALDH3B1 or ALDH3A1 or ALDH3B2 or ALDH1A3. PMID 17379813, 18621017.
- 4 H+ + UroporphyrinogenI <-> 4 CO2 + CoproporphyrinogenI in the extracellular space. Uroporphyrinogen I carboxy-lyase Porphyrin and chlorophyll metabolism EC:4.1.1.37, encoded by UROD. PMID 17360334.
- H2O + 3-hydroxy-2-methylpropanoyl-CoA(4-) -> H+ + CoA + 3-hydroxy-2-methylpropanoate in the mitochondrion. 3-Hydroxy-2-methylpropanoyl-CoA hydrolase EC:3.1.2.4, encoded by HIBCH. PMID 11580916, 8188708.
- H2O + hydroxidodioxidosulfidosulfate(1-) -> 2 H+ + sulfate + hydrosulfide in the cytosol. Spontaneous reaction (EC 1.5.1.20), no gene assigned. PMID 1119805, 2383427.
- Citrate <-> acetate + Oxaloacetate in the mitochondrion. Citrate oxaloacetate-lyase ((pro-3S)-CH2COO- -->acetate) Citrate cycle (TCA cycle) EC:4.1.3.6, no gene assigned. PMID 11741334.
- formaldehyde + Reduced glutathione <-> S-(hydroxymethyl)glutathione(1-) in the cytosol. S-(hydroxymethyl)glutathione synthase Methane metabolism EC:4.4.1.22, no gene assigned.
- NAD+ + S-(hydroxymethyl)glutathione(1-) <-> H+ + NADH + S-formylglutathionate(1-) in the cytosol. S-(hydroxymethyl)glutathione dehydrogenase Methane metabolism EC:1.1.1.284, encoded by ADH5. PMID 18288723.
- H+ + Bicarbonate <-> H2O + CO2 in the extracellular space. Carbonic acid hydro-lyase Nitrogen metabolism EC:4.2.1.1, encoded by CA12 or CA2 or CA9 or CA14 or CA6 or CA1 or CA4 or CA7 or CA8 or CA13. PMID 10938543, 11493685, 12713833, 12747791, 14640555, 17259996, 17504134, 17826101, 7011879, 7672338.
- Butanoyl-CoA + ubiquinone-10 -> crotonoyl-CoA(4-) + Ubiquinol-10 in the mitochondrion. EC:1.3.3.6, encoded by ACOX3 or ACOX1. PMID 17603022, 1774065, 3597357, 6240978, 7876265.
- Ubiquinol-10 + L-proline <-> 5 H+ + ubiquinone-10 + 1-Pyrroline-5-carboxylate in the mitochondrion. L-proline:(acceptor) oxidoreductase Arginine and proline metabolism EC:1.5.99.8, encoded by PRODH. PMID 18506409.
- 2 O2 + 4 H+ + 2 NADPH + 2 Malonyl-CoA + gamma-linolenoyl-CoA(4-) <-> 2 H2O + 2 NADP+ + 4 CO2 + 2 CoA + dihomo-gamma-linolenyl coenzyme A in the endoplasmic reticulum. EC:2.3.1.86, no gene assigned.
- H+ + Oxaloacetate -> pyruvate + CO2 in the cytosol. oxaloacetate decarboxylase (EC 1.1.1.38, 1.1.1.40, 4.1.1.3), no gene assigned.
- H2O + NAD+ + Gentisate aldehyde <-> 2 H+ + NADH + 2,5-dihydroxybenzoate in the cytosol. Gentisate aldehyde:NAD+ oxidoreductase Tyrosine metabolism EC:1.2.1.29, no gene assigned. PMID 11569919, 16143537.
- Hydrogen peroxide + H+ + 2,5-dihydroxybenzoate <-> H2O + O2 + Gentisate aldehyde in the cytosol. aldehyde oxidase Tyrosine metabolism EC:1.2.3.1, encoded by AOX1. PMID 11569919, 16143537.
- H2O + NAD+ + 2-methyl-3-oxopropanoate <-> 2 H+ + NADH + Methylmalonate in the cytosol. (S)-Methylmalonate semialdehyde:NAD+ oxidoreductase Valine, leucine and isoleucine degradation EC:1.2.1.3, encoded by ALDH3A2 or ALDH2 or ALDH1B1 or ALDH9A1 or ALDH7A1. PMID 10947204, 10989432, 1527093, 16683190, 8120000, 8155713, 8634152, 9787093.
- Hydrogen peroxide + H+ + Methylmalonate <-> H2O + O2 + 2-methyl-3-oxopropanoate in the cytosol. (S)-Methylmalonate semialdehyde:oxygen oxidoreductase Valine, leucine and isoleucine degradation EC:1.2.3.1, encoded by AOX1. PMID 11569919, 16143537.
- cholesterol + Palmitoyl-CoA (n-C16:0CoA) -> CoA + Cholesterol-ester-palm in the endoplasmic reticulum. EC:2.3.1.26, encoded by SOAT1 or SOAT2. PMID 2760547, 7822296, 9242919.
- H2O + Cholesterol-ester-palm -> H+ + cholesterol + Hexadecanoate (n-C16:0) in the endoplasmic reticulum. EC:3.1.1.13, encoded by LIPA or CEL. PMID 11230747, 8112342.
- cholesterol + Octadecenoyl-CoA (n-C18:1CoA) -> CoA + Cholesterol-ester-ol in the endoplasmic reticulum. EC:2.3.1.26, encoded by SOAT1 or SOAT2. PMID 2760547, 7822296, 9242919.
- H2O + Cholesterol-ester-ol -> H+ + cholesterol + octadecenoate (n-C18:1) in the endoplasmic reticulum. EC:3.1.1.13, encoded by LIPA or CEL. PMID 11230747, 8112342.
- cholesterol + linoleic coenzyme A -> CoA + Cholesterol-ester-lin in the endoplasmic reticulum. EC:2.3.1.26, encoded by SOAT1 or SOAT2. PMID 2760547, 7822296, 9242919.
- H2O + Cholesterol-ester-lin -> H+ + cholesterol + linoleate in the endoplasmic reticulum. EC:3.1.1.13, encoded by LIPA or CEL. PMID 11230747, 8112342.
- H2O + dADP + Oxidized thioredoxin -> ADP + Reduced thioredoxin in the mitochondrion. 2-Deoxyuridine 5-diphosphate:oxidized-thioredoxin 2-oxidoreductase Pyrimidine metabolism EC:1.17.4.1, encoded by RRM2B and RRM1 and RRM2. PMID 5553404, 5671058.
- NADP+ + Reduced thioredoxin -> H+ + NADPH + Oxidized thioredoxin in the mitochondrion. NADPH:oxidized-thioredoxin oxidoreductase Pyrimidine metabolism EC:1.8.1.9, encoded by TXNRD2 or TXNRD1. PMID 5553404, 5671058.